Path2Models BMID000000141227: Nitrogen metabolism
Organism: Coxiella burnetii (strain CbuG_Q212)
7 reactions and 10 genes.
The model assigns no subsystems; reactions are grouped by the KEGG pathway of their KEGG reaction, so a group may be only a fragment of its pathway. Arrows are two-way because the pipeline did not curate directions.

- H(+) + L-glutamine zwitterion + ADP + phosphate ⇌ NH4(+) + ATP + L-glutamate in the intracellular. L-Glutamate:ammonia ligase (ADP-forming) (EC 6.3.1.2), encoded by CbuG_1510 or MetaCyc_GC8S_1507_MONOMER.
- H2O + NAD(+) + L-glutamate ⇌ H(+) + NADH(2-) + NH4(+) + 2-oxoglutarate in the intracellular. L-glutamate:NAD+ oxidoreductase (deaminating) (EC 1.4.1.2, 1.4.1.3, 1.4.1.4), encoded by CbuG_0784 or CbuG_1477 or MetaCyc_GC8S_782_MONOMER.
- H(+) + NADH(2-) + 2-oxoglutarate + L-glutamine zwitterion ⇌ NAD(+) + 2 L-glutamate in the intracellular. L-glutamate:NAD+ oxidoreductase (transaminating) (EC 1.4.1.14), encoded by CbuG_0784 or CbuG_1477 or CbuG_1161 or CbuG_1170.
- H(+) + 2-oxoglutarate + L-glutamine zwitterion + NADPH ⇌ NADP(+) + 2 L-glutamate in the intracellular. L-Glutamate:NADP+ oxidoreductase (transaminating) (EC 1.4.1.13), encoded by CbuG_0784 or CbuG_1477 or CbuG_1161 or CbuG_1170.
- H2O + NADP(+) + L-glutamate ⇌ H(+) + NH4(+) + 2-oxoglutarate + NADPH in the intracellular. L-Glutamate:NADP+ oxidoreductase (deaminating) (EC 1.4.1.13, 1.4.1.2, 1.4.1.3, 1.4.1.4), encoded by CbuG_0784 or CbuG_1477.
- 2 H(+) + 2 reduced ferredoxin + 2-oxoglutarate + L-glutamine zwitterion ⇌ 2 oxidized ferredoxin + 2 L-glutamate in the intracellular. L-glutamate:ferredoxin oxidoreductase (transaminating) (EC 1.4.7.1), encoded by MetaCyc_GC8S_804_MONOMER.
- H(+) + bicarbonate ⇌ CO(2) + H2O in the intracellular. carbonate hydro-lyase (carbon-dioxide-forming) (EC 1.6.5.4, 4.2.1.1), encoded by CbuG_1877 or MetaCyc_GC8S_1872_MONOMER.

Genes: CbuG_0784, CbuG_1477, MetaCyc_GC8S_782_MONOMER, CbuG_1510, MetaCyc_GC8S_1507_MONOMER, CbuG_1877, MetaCyc_GC8S_1872_MONOMER, CbuG_1161, CbuG_1170, MetaCyc_GC8S_804_MONOMER